One subsystem of 286636.3 (emmamglass/PATHGENN), a genome-scale metabolic model of Streptococcus pyogenes MGAS10394: 12 reactions and 13 genes.
The model file names no subsystems; reactions are grouped by the subsystem or pathway that their identifiers have in BiGG, VMH, KEGG or MetaCyc, so a group may be only a fragment of its pathway.
The model names genes by KEGG entries, such as spa:M6_Spy0807. These are probably homologs, not this organism's own genes.

reaction | equation | compartment | EC | gene rule | PMID
Succinate-Semialdehyde Dehydrogenase (Nad(P)+) | 4-Oxobutanoate + H2O + NADP <-> Succinate + NADPH + 2 H+ | cytosol | 1.2.1.16, 1.2.1.79 | spa:M6_Spy0807 | -
Succinate-semialdehyde dehydrogenase | H2O + NAD + 4-Oxobutanoate <-> NADH + Succinate + 2 H+ | cytosol | 1.2.1.16, 1.2.1.24 | spa:M6_Spy0807 | -
ALT | 2-Oxoglutarate + L-Alanine <-> Pyruvate + L-Glutamate | cytosol | 2.6.1.2 | spf:SpyM50332 | -
Glucosamine--Fructose-6-Phosphate Aminotransferase (Isomerizing) | L-Glutamine + D-fructose-6-phosphate <-> D-Glucosamine phosphate + L-Glutamate | cytosol | 2.6.1.16 | spa:M6_Spy0972 or mas:Mahau_0167 | -
Glutamate-Ammonia Ligase | ATP + NH3 + L-Glutamate -> ADP + Phosphate + L-Glutamine + H+ | cytosol | 6.3.1.2 | spf:SpyM50255 | -
GLUN | H2O + L-Glutamine -> NH3 + L-Glutamate | cytosol | 3.5.1.2, 3.5.1.38, 6.3.5.4 | spa:M6_Spy0662 or haxi:HAALTHF_04080n or spy:SPy_0833 | -
L-Asparagine:2-oxo-acid aminotransferase | L-Asparagine + 2-Oxo acid <-> 2-Oxosuccinamate + L-Amino acid | cytosol | 2.6.1.14 | spm:spyM18_0711 | -
L-Aspartate ammonia-lyase | L-Aspartate <-> Fumarate + NH3 | cytosol | 3.5.1.38, 4.3.1.1 | nev:NTE_00759 | -
2-(Nomega-L-Arginino)Succinate Arginine-Lyase (Fumarate-Forming) | L-Argininosuccinate <-> L-Arginine + Fumarate | cytosol | 4.3.2.1 | - | -
ASNN | H2O + L-Asparagine -> NH3 + L-Aspartate | cytosol | 3.5.1.1, 3.5.1.38 | spa:M6_Spy1509 or lec:LGMK_02530 | -
L-Aspartate:ammonia ligase (AMP-forming) | ATP + NH3 + L-Aspartate -> PPi + AMP + 2 H+ + L-Asparagine | cytosol | 6.3.1.1, 6.3.5.4 | spa:M6_Spy1290 | -
L-Citrulline:L-aspartate ligase (AMP-forming) | ATP + L-Aspartate + Citrulline -> L-Argininosuccinate + PPi + AMP + 2 H+ | cytosol | 6.3.4.5 | - | -

Subsystem: Alanine, aspartate and glutamate metabolism